alpha-Linolenic acid metabolism - Streptococcus dysgalactiae subsp. equisimilis ATCC 12394
KEGG pathway sdg00592
Organism: Streptococcus dysgalactiae subsp. equisimilis ATCC 12394 (Prokaryotes > Bacteria > Bacilli > Streptococcus)
The steps and any description are KEGG's general ones. This genome's genes are matched to them by orthology.
Class: Metabolism > Lipid metabolism

Reactions
3-Oxo-OPC8-CoA => OPC6-CoA. OPC6-CoA + Acetyl-CoA <=> CoA + 3-Oxo-OPC8-CoA (R07891, EC 2.3.1.16). Catalysed by acetyl-CoA acyltransferase: SDE12394_08335.
3-Oxo-OPC6-CoA => OPC4-CoA. OPC4-CoA + Acetyl-CoA <=> CoA + 3-Oxo-OPC6-CoA (R07895, EC 2.3.1.16). Catalysed by acetyl-CoA acyltransferase: SDE12394_08335.
3-Oxo-OPC4-CoA => (+)-7-Isojasmonic acid CoA. (+)-7-Isojasmonic acid CoA + Acetyl-CoA <=> CoA + 3-Oxo-OPC4-CoA (R07899, EC 2.3.1.16). Catalysed by acetyl-CoA acyltransferase: SDE12394_08335.
